Nucleotides in an organism or community that the file does not name
Subsystem of SRR9219936.asm1 (Gibbons-Lab/2021_microbiome_course_data), a genome-scale metabolic model of an organism or community that the file does not name. It holds 7 reactions and 7 genes.
The model file names no subsystems; reactions are grouped by the subsystem or pathway that their identifiers have in BiGG, VMH, KEGG or MetaCyc, so a group may be only a fragment of its pathway.

reaction | equation | compartment | EC | gene rule | PMID
Adenylate kinase (d form) | DAMP + DATP <-> 2 DADP | cytosol | - | k141_550_24 | -
3'-Phospho-5'-adenylyl sulfate 3'-phosphohydrolase | H2O + 3'-Phosphoadenylyl sulfate -> Adenosine 5'-phosphosulfate + Phosphate | cytosol | 3.1.3.7 | k141_781_53 | -
Adenylate kinase | CMP + CTP <-> 2 CDP | cytosol | - | k141_550_24 | -
Adenylate kinase | CTP + DCMP <-> CDP + DCDP | cytosol | - | k141_550_24 | -
Nucleoside-diphosphatase (dUDP) | DUDP + H2O -> DUMP + H+ + Phosphate | cytosol | 3.6.1.23 | k141_1032_46 | -
Nucleoside-diphosphate kinase (ATP dIDP) | ATP + DIDP; 2'-deoxyinosine-5'-diphosphate(3-) <-> ADP + DITP(4-) | cytosol | 2.7.4.6 | k141_2084_32 | -
Sulfate adenylyltransferase | ATP + H+ + Sulfate -> Adenosine 5'-phosphosulfate + Diphosphate | cytosol | 2.7.7.4 | k141_1267_10 or (k141_1267_8 and k141_1267_9) | -

Genes: k141_550_24, k141_781_53, k141_1032_46, k141_2084_32, k141_1267_10, k141_1267_8, k141_1267_9